Fatty acid synthesis in an organism or community that the file does not name
Subsystem of SRR9220742.asm1 (Gibbons-Lab/2021_microbiome_course_data), a genome-scale metabolic model of an organism or community that the file does not name. It holds 4 reactions and 1 gene.
The model file names no subsystems; reactions are grouped by the subsystem or pathway that their identifiers have in BiGG, VMH, KEGG or MetaCyc, so a group may be only a fragment of its pathway.

1. Fatty acid biosynthesis (n-C14:1) (FASC141ACP)
   Dodecanoyl-ACP (n-C12:0ACP) + 2 H+ + Malonyl-[acyl-carrier protein] + NADPH → Acyl carrier protein + CO2 + H2O + NADP+ + Cis-tetradec-7-enoyl-[acyl-carrier protein] (n-C14:1)  (cytosol)
   MetaNetX MNXR99417

2. B-ketoacyl synthetase (octadecanoate) (KAS13), EC 2.3.1.41
   Acetyl-CoA + 23 H+ + 8 Malonyl CoA + 16 NADPH → 8 CO2 + 9 CoA + 7 H2O + 16 NADP+ + Octadecanoate (n-C18:0)  (cytosol)
   Genes: k141_23_268
   MetaNetX MNXR100911

3. B-ketoacyl synthetase (n-C18:1) (KAS17)
   Acetyl-CoA + 22 H+ + 8 Malonyl CoA + 15 NADPH → 8 CO2 + 9 CoA + 7 H2O + 15 NADP+ + Octadecenoate (n-C18:1)  (cytosol)
   Genes: k141_23_268
   MetaNetX MNXR100915

4. B-ketoacyl synthetase (n-C16:1) (KAS7)
   Acetyl-CoA + 19 H+ + 7 Malonyl CoA + 13 NADPH → 7 CO2 + 8 CoA + 6 H2O + Hexadecenoate (n-C16:1) + 13 NADP+  (cytosol)
   Genes: k141_23_268
   MetaNetX MNXR100923